Reactions with no subsystem in Saccharomyces cerevisiae S288C (part 12 of 22)
Subsystem of Model_yeast7 (Doeme/ISB18), a genome-scale metabolic model of Saccharomyces cerevisiae S288C. It holds 3334 reactions and 910 genes.

1519. isa triglyceride for TAG (1-16:0, 2-18:1, 3-16:0) (r_4007)
   triglyceride (1-16:0, 2-18:1, 3-16:0) [endoplasmic reticulum membrane] => triglyceride [endoplasmic reticulum membrane]

1520. diacylglycerol acyltransferase (1-16:0, 2-18:1, 3-16:1), ER membrane (r_2377)
   palmitoleoyl-CoA [endoplasmic reticulum membrane] + diglyceride (1-16:0, 2-18:1) [endoplasmic reticulum membrane] => coenzyme A [endoplasmic reticulum membrane] + triglyceride (1-16:0, 2-18:1, 3-16:1) [endoplasmic reticulum membrane]
   Genes: DGA1 [YOR245C] or ARE1 [YCR048W] or ARE2 [YNR019W]

1521. diacylglycerol acyltransferase (1-16:0, 2-18:1, 3-18:0), ER membrane (r_2385)
   stearoyl-CoA [endoplasmic reticulum membrane] + diglyceride (1-16:0, 2-18:1) [endoplasmic reticulum membrane] => coenzyme A [endoplasmic reticulum membrane] + triglyceride (1-16:0, 2-18:1, 3-18:0) [endoplasmic reticulum membrane]
   Genes: DGA1 [YOR245C] or ARE1 [YCR048W] or ARE2 [YNR019W]

1522. isa triglyceride for TAG (1-16:0, 2-18:1, 3-18:0) (r_4023)
   triglyceride (1-16:0, 2-18:1, 3-18:0) [endoplasmic reticulum membrane] => triglyceride [endoplasmic reticulum membrane]

1523. diacylglycerol acyltransferase (1-16:0, 2-18:1, 3-18:1), ER membrane (r_2393)
   oleoyl-CoA [endoplasmic reticulum membrane] + diglyceride (1-16:0, 2-18:1) [endoplasmic reticulum membrane] => coenzyme A [endoplasmic reticulum membrane] + triglyceride (1-16:0, 2-18:1, 3-18:1) [endoplasmic reticulum membrane]
   Genes: DGA1 [YOR245C] or ARE1 [YCR048W] or ARE2 [YNR019W]

1524. DAG kinase (1-16:0, 2-18:1), ER membrane (r_2516)
   diglyceride (1-16:0, 2-18:1) [endoplasmic reticulum membrane] + CTP [endoplasmic reticulum membrane] => H+ [endoplasmic reticulum membrane] + phosphatidate (1-16:0, 2-18:1) [endoplasmic reticulum membrane] + CDP [endoplasmic reticulum membrane]
   Genes: DGK1 [YOR311C]

1525. phosphatidate (1-16:0, 2-18:1) transport, lipid particle-ER membrane (r_3755)
   phosphatidate (1-16:0, 2-18:1) [lipid particle] <=> phosphatidate (1-16:0, 2-18:1) [endoplasmic reticulum membrane]

1526. phosphatidate (1-16:0, 2-18:1) transport, ER membrane-mitochondrial membrane (r_3763)
   phosphatidate (1-16:0, 2-18:1) [endoplasmic reticulum membrane] <=> phosphatidate (1-16:0, 2-18:1) [mitochondrial membrane]

1527. phosphatidate (1-16:0, 2-18:1) transport, ER membrane-Golgi membrane (r_3801)
   phosphatidate (1-16:0, 2-18:1) [endoplasmic reticulum membrane] <=> phosphatidate (1-16:0, 2-18:1) [Golgi membrane]

1528. PA phosphatase (1-16:0, 2-18:1), Golgi membrane (r_2361)
   H2O [Golgi membrane] + phosphatidate (1-16:0, 2-18:1) [Golgi membrane] => phosphate [Golgi membrane] + diglyceride (1-16:0, 2-18:1) [Golgi membrane]
   Genes: LPP1 [YDR503C]

1529. PA kinase (1-16:0, 2-18:1), Golgi membrane (r_3336)
   phosphatidate (1-16:0, 2-18:1) [Golgi membrane] + ATP [Golgi membrane] <=> ADP [Golgi membrane] + 1,2-diacylglycerol 3-diphosphate (1-16:0, 2-18:1) [Golgi membrane]

1530. DGPP phosphatase (1-16:0, 2-18:1), Golgi membrane (r_3236)
   H2O [Golgi membrane] + 1,2-diacylglycerol 3-diphosphate (1-16:0, 2-18:1) [Golgi membrane] => phosphate [Golgi membrane] + phosphatidate (1-16:0, 2-18:1) [Golgi membrane] + H+ [Golgi membrane]
   Genes: LPP1 [YDR503C]

1531. phosphatidate (1-16:0, 2-18:1) transport, ER membrane-vacuolar membrane (r_3833)
   phosphatidate (1-16:0, 2-18:1) [endoplasmic reticulum membrane] <=> phosphatidate (1-16:0, 2-18:1) [vacuolar membrane]

1532. PA phosphatase (1-16:0, 2-18:1), vacuolar membrane (r_2353)
   H2O [vacuolar membrane] + phosphatidate (1-16:0, 2-18:1) [vacuolar membrane] => phosphate [vacuolar membrane] + diglyceride (1-16:0, 2-18:1) [vacuolar membrane]
   Genes: DPP1 [YDR284C]

1533. PA kinase (1-16:0, 2-18:1), vacuolar membrane (r_3344)
   phosphatidate (1-16:0, 2-18:1) [vacuolar membrane] + ATP [vacuolar membrane] <=> ADP [vacuolar membrane] + 1,2-diacylglycerol 3-diphosphate (1-16:0, 2-18:1) [vacuolar membrane]

1534. DGPP phosphatase (1-16:0, 2-18:1), vacuolar membrane (r_3228)
   H2O [vacuolar membrane] + 1,2-diacylglycerol 3-diphosphate (1-16:0, 2-18:1) [vacuolar membrane] => phosphate [vacuolar membrane] + phosphatidate (1-16:0, 2-18:1) [vacuolar membrane] + H+ [vacuolar membrane]
   Genes: DPP1 [YDR284C]

1535. CDP transport, cytoplasm-ER membrane (r_3539)
   CDP [cytoplasm] <=> CDP [endoplasmic reticulum membrane]

1536. ethanolaminephosphotransferase (1-16:0, 2-18:1), ER membrane (r_2524)
   diglyceride (1-16:0, 2-18:1) [endoplasmic reticulum membrane] + CDP-ethanolamine [endoplasmic reticulum membrane] => H+ [endoplasmic reticulum membrane] + CMP [endoplasmic reticulum membrane] + phosphatidylethanolamine (1-16:0, 2-18:1) [endoplasmic reticulum membrane]
   Genes: EPT1 [YHR123W]

1537. cholinephosphotransferase (1-16:0, 2-18:1), ER membrane (r_2532)
   diglyceride (1-16:0, 2-18:1) [endoplasmic reticulum membrane] + CDP-choline [endoplasmic reticulum membrane] => H+ [endoplasmic reticulum membrane] + CMP [endoplasmic reticulum membrane] + phosphatidylcholine (1-16:0, 2-18:1) [endoplasmic reticulum membrane]
   Genes: EPT1 [YHR123W] or CPT1 [YNL130C]

1538. isa phosphatidylcholine for PC (1-16:0, 2-18:1) (r_3992)
   phosphatidylcholine (1-16:0, 2-18:1) [endoplasmic reticulum membrane] => phosphatidylcholine [endoplasmic reticulum membrane]

1539. diglyceride (1-16:0, 2-18:1) transport, cytoplasm-ER membrane (r_3558)
   diglyceride (1-16:0, 2-18:1) [cytoplasm] <=> diglyceride (1-16:0, 2-18:1) [endoplasmic reticulum membrane]

1540. phosphatidylcholine (1-18:1, 2-16:1) transport, ER membrane-cell envelope (r_3880)
   phosphatidylcholine (1-18:1, 2-16:1) [endoplasmic reticulum membrane] <=> phosphatidylcholine (1-18:1, 2-16:1) [cell envelope]

1541. PC phospholipase B (1-18:1, 2-16:1), cell envelope (r_3037)
   H2O [cell envelope] + phosphatidylcholine (1-18:1, 2-16:1) [cell envelope] => H+ [cell envelope] + palmitoleate [cell envelope] + 1-acylglycerophosphocholine (18:1) [cell envelope]
   Genes: PLB1 [YMR008C]

1542. PC phospholipase D (1-18:1, 2-16:1), cell envelope (r_3107)
   H2O [cell envelope] + phosphatidylcholine (1-18:1, 2-16:1) [cell envelope] => choline [cell envelope] + H+ [cell envelope] + phosphatidate (1-18:1, 2-16:1) [cell envelope]
   Genes: SPO14 [YKR031C]

1543. phosphatidate (1-18:1, 2-16:1) transport, cell envelope-ER membrane (r_3906)
   phosphatidate (1-18:1, 2-16:1) [cell envelope] <=> phosphatidate (1-18:1, 2-16:1) [endoplasmic reticulum membrane]

1544. phosphatidate (1-18:1, 2-16:1) transport, ER membrane-mitochondrial membrane (r_3762)
   phosphatidate (1-18:1, 2-16:1) [endoplasmic reticulum membrane] <=> phosphatidate (1-18:1, 2-16:1) [mitochondrial membrane]

1545. phosphatidate (1-18:1, 2-16:1) transport, ER membrane-Golgi membrane (r_3800)
   phosphatidate (1-18:1, 2-16:1) [endoplasmic reticulum membrane] <=> phosphatidate (1-18:1, 2-16:1) [Golgi membrane]

1546. PA phosphatase (1-18:1, 2-16:1), Golgi membrane (r_2366)
   H2O [Golgi membrane] + phosphatidate (1-18:1, 2-16:1) [Golgi membrane] => phosphate [Golgi membrane] + diglyceride (1-18:1, 2-16:1) [Golgi membrane]
   Genes: LPP1 [YDR503C]

1547. PA kinase (1-18:1, 2-16:1), Golgi membrane (r_3335)
   phosphatidate (1-18:1, 2-16:1) [Golgi membrane] + ATP [Golgi membrane] <=> ADP [Golgi membrane] + 1,2-diacylglycerol 3-diphosphate (1-18:1, 2-16:1) [Golgi membrane]

1548. DGPP phosphatase (1-18:1, 2-16:1), Golgi membrane (r_3235)
   H2O [Golgi membrane] + 1,2-diacylglycerol 3-diphosphate (1-18:1, 2-16:1) [Golgi membrane] => phosphate [Golgi membrane] + phosphatidate (1-18:1, 2-16:1) [Golgi membrane] + H+ [Golgi membrane]
   Genes: LPP1 [YDR503C]

1549. phosphatidate (1-18:1, 2-16:1) transport, ER membrane-vacuolar membrane (r_3832)
   phosphatidate (1-18:1, 2-16:1) [endoplasmic reticulum membrane] <=> phosphatidate (1-18:1, 2-16:1) [vacuolar membrane]

1550. PA phosphatase (1-18:1, 2-16:1), vacuolar membrane (r_2358)
   H2O [vacuolar membrane] + phosphatidate (1-18:1, 2-16:1) [vacuolar membrane] => phosphate [vacuolar membrane] + diglyceride (1-18:1, 2-16:1) [vacuolar membrane]
   Genes: DPP1 [YDR284C]

1551. PA kinase (1-18:1, 2-16:1), vacuolar membrane (r_3343)
   phosphatidate (1-18:1, 2-16:1) [vacuolar membrane] + ATP [vacuolar membrane] <=> ADP [vacuolar membrane] + 1,2-diacylglycerol 3-diphosphate (1-18:1, 2-16:1) [vacuolar membrane]

1552. DGPP phosphatase (1-18:1, 2-16:1), vacuolar membrane (r_3227)
   H2O [vacuolar membrane] + 1,2-diacylglycerol 3-diphosphate (1-18:1, 2-16:1) [vacuolar membrane] => phosphate [vacuolar membrane] + phosphatidate (1-18:1, 2-16:1) [vacuolar membrane] + H+ [vacuolar membrane]
   Genes: DPP1 [YDR284C]

1553. isa phosphatidylcholine for PC (1-18:1, 2-16:1) (r_3991)
   phosphatidylcholine (1-18:1, 2-16:1) [endoplasmic reticulum membrane] => phosphatidylcholine [endoplasmic reticulum membrane]

1554. phosphatidylcholine (1-18:0, 2-16:1) transport, ER membrane-cell envelope (r_3879)
   phosphatidylcholine (1-18:0, 2-16:1) [endoplasmic reticulum membrane] <=> phosphatidylcholine (1-18:0, 2-16:1) [cell envelope]

1555. PC phospholipase B (1-18:0, 2-16:1), cell envelope (r_3036)
   H2O [cell envelope] + phosphatidylcholine (1-18:0, 2-16:1) [cell envelope] => H+ [cell envelope] + palmitoleate [cell envelope] + 1-acylglycerophosphocholine (18:0) [cell envelope]
   Genes: PLB1 [YMR008C]

1556. PC phospholipase D (1-18:0, 2-16:1), cell envelope (r_3106)
   H2O [cell envelope] + phosphatidylcholine (1-18:0, 2-16:1) [cell envelope] => choline [cell envelope] + H+ [cell envelope] + phosphatidate (1-18:0, 2-16:1) [cell envelope]
   Genes: SPO14 [YKR031C]

1557. phosphatidate (1-18:0, 2-16:1) transport, cell envelope-ER membrane (r_3905)
   phosphatidate (1-18:0, 2-16:1) [cell envelope] <=> phosphatidate (1-18:0, 2-16:1) [endoplasmic reticulum membrane]

1558. phosphatidate (1-18:0, 2-16:1) transport, ER membrane-vacuolar membrane (r_3831)
   phosphatidate (1-18:0, 2-16:1) [endoplasmic reticulum membrane] <=> phosphatidate (1-18:0, 2-16:1) [vacuolar membrane]

1559. PA phosphatase (1-18:0, 2-16:1), vacuolar membrane (r_2356)
   H2O [vacuolar membrane] + phosphatidate (1-18:0, 2-16:1) [vacuolar membrane] => phosphate [vacuolar membrane] + diglyceride (1-18:0, 2-16:1) [vacuolar membrane]
   Genes: DPP1 [YDR284C]

1560. PA kinase (1-18:0, 2-16:1), vacuolar membrane (r_3342)
   phosphatidate (1-18:0, 2-16:1) [vacuolar membrane] + ATP [vacuolar membrane] <=> ADP [vacuolar membrane] + 1,2-diacylglycerol 3-diphosphate (1-18:0, 2-16:1) [vacuolar membrane]

1561. DGPP phosphatase (1-18:0, 2-16:1), vacuolar membrane (r_3226)
   H2O [vacuolar membrane] + 1,2-diacylglycerol 3-diphosphate (1-18:0, 2-16:1) [vacuolar membrane] => phosphate [vacuolar membrane] + phosphatidate (1-18:0, 2-16:1) [vacuolar membrane] + H+ [vacuolar membrane]
   Genes: DPP1 [YDR284C]

1562. isa phosphatidylcholine for PC (1-18:0, 2-16:1) (r_3990)
   phosphatidylcholine (1-18:0, 2-16:1) [endoplasmic reticulum membrane] => phosphatidylcholine [endoplasmic reticulum membrane]

1563. kynurenine aminotransferase (r_2112)
   L-kynurenine [cytoplasm] + pyruvate [cytoplasm] <=> L-alanine [cytoplasm] + kynurenic acid [cytoplasm]
   Genes: BNA3 [YJL060W]

1564. 8-amino-7-oxononanoate synthase (r_0094)
   L-alanine [cytoplasm] + pimeloyl-CoA [cytoplasm] => 8-amino-7-oxononanoate [cytoplasm] + carbon dioxide [cytoplasm] + coenzyme A [cytoplasm] + 4 H+ [cytoplasm]

1565. adenosylmethionine-8-amino-7-oxononanoate transaminase (r_0146)
   8-amino-7-oxononanoate [cytoplasm] + S-adenosyl-L-methionine [cytoplasm] <=> 7,8-diaminononanoate [cytoplasm] + S-adenosyl-4-methylthio-2-oxobutanoate [cytoplasm]
   Genes: BIO3 [YNR058W]

1566. 7,8-diaminononanoate transport (r_1628)
   7,8-diaminononanoate [extracellular] <=> 7,8-diaminononanoate [cytoplasm]

1567. 8-Amino-7-oxononanoate transport (r_1104)
   8-amino-7-oxononanoate [extracellular] + H+ [extracellular] <=> 8-amino-7-oxononanoate [cytoplasm] + H+ [cytoplasm]
   Genes: BIO5 [YNR056C]

1568. squalene synthase (r_1012)
   2 farnesyl diphosphate [cytoplasm] + H+ [cytoplasm] + NADPH [cytoplasm] => 2 diphosphate [cytoplasm] + NADP(+) [cytoplasm] + squalene [cytoplasm]
   Genes: ERG9 [YHR190W]

1569. squalene transport (r_2053)
   squalene [cytoplasm] <=> squalene [endoplasmic reticulum]

1570. squalene epoxidase (NAD) (r_1010)
   H+ [endoplasmic reticulum] + NADH [endoplasmic reticulum] + oxygen [endoplasmic reticulum] + squalene [endoplasmic reticulum] => (S)-2,3-epoxysqualene [endoplasmic reticulum] + H2O [endoplasmic reticulum] + NAD [endoplasmic reticulum]
   Genes: ERG1 [YGR175C]

1571. squalene-2,3-epoxide transport (r_2054)
   (S)-2,3-epoxysqualene [endoplasmic reticulum] <=> (S)-2,3-epoxysqualene [cytoplasm]

1572. lanosterol synthase (r_0698)
   (S)-2,3-epoxysqualene [cytoplasm] => lanosterol [cytoplasm]
   Genes: ERG7 [YHR072W]

1573. lanosterol transport (r_1225)
   lanosterol [extracellular] <=> lanosterol [cytoplasm]
   Genes: AUS1 [YOR011W] or PDR11 [YIL013C]

1574. lanosterol transport, cytoplasm-ER membrane (r_3551)
   lanosterol [cytoplasm] <=> lanosterol [endoplasmic reticulum membrane]

1575. lanosterol transport, ER membrane-lipid particle (r_3719)
   lanosterol [endoplasmic reticulum membrane] <=> lanosterol [lipid particle]

1576. squalene epoxidase (NADP) (r_1011)
   H+ [endoplasmic reticulum] + NADPH [endoplasmic reticulum] + oxygen [endoplasmic reticulum] + squalene [endoplasmic reticulum] => (S)-2,3-epoxysqualene [endoplasmic reticulum] + H2O [endoplasmic reticulum] + NADP(+) [endoplasmic reticulum]
   Genes: ERG1 [YGR175C]

1577. sulfate adenylyltransferase (r_1025)
   ATP [cytoplasm] + H+ [cytoplasm] + sulphate [cytoplasm] => 5'-adenylyl sulfate [cytoplasm] + diphosphate [cytoplasm]
   Genes: MET3 [YJR010W]

1578. adenylyl-sulfate kinase (r_0154)
   5'-adenylyl sulfate [cytoplasm] + ATP [cytoplasm] => 3'-phospho-5'-adenylyl sulfate [cytoplasm] + ADP [cytoplasm] + H+ [cytoplasm]
   Genes: MET14 [YKL001C]

1579. phosphoadenylyl-sulfate reductase (thioredoxin) (r_0883)
   3'-phospho-5'-adenylyl sulfate [cytoplasm] + TRX1 [cytoplasm] => adenosine 3',5'-bismonophosphate [cytoplasm] + 2 H+ [cytoplasm] + sulphite [cytoplasm] + TRX1 disulphide [cytoplasm]
   Genes: (MET16 [YPR167C] and TRX2 [YGR209C]) or (TRX1 [YLR043C] and MET16 [YPR167C])

1580. 3',5'-bisphosphate nucleotidase (r_0032)
   adenosine 3',5'-bismonophosphate [cytoplasm] + H2O [cytoplasm] => AMP [cytoplasm] + phosphate [cytoplasm]
   Genes: MET22 [YOL064C]

1581. phosphate transport (r_2008)
   phosphate [cytoplasm] <=> phosphate [vacuole]

1582. phosphate transport, cytoplasm-cell envelope (r_3605)
   phosphate [cytoplasm] <=> phosphate [cell envelope]

1583. PAP uniport (r_1998)
   adenosine 3',5'-bismonophosphate [extracellular] <=> adenosine 3',5'-bismonophosphate [cytoplasm]

1584. sulfate adenylyltransferase (ADP) (r_1026)
   ADP [cytoplasm] + H+ [cytoplasm] + sulphate [cytoplasm] => 5'-adenylyl sulfate [cytoplasm] + phosphate [cytoplasm]
   Genes: APA1 [YCL050C]

1585. sulfite reductase (NADPH2) (r_1027)
   5 H+ [cytoplasm] + 3 NADPH [cytoplasm] + sulphite [cytoplasm] => 3 H2O [cytoplasm] + hydrogen sulfide [cytoplasm] + 3 NADP(+) [cytoplasm]
   Genes: MET5 [YJR137C] and MET10 [YFR030W]

1586. cysteine synthase (r_0312)
   hydrogen sulfide [cytoplasm] + O-acetyl-L-serine [cytoplasm] => acetate [cytoplasm] + H+ [cytoplasm] + L-cysteine [cytoplasm]
   Genes: MET17 [YLR303W]

1587. thioredoxin reductase (NADPH) (r_1038)
   H+ [cytoplasm] + NADPH [cytoplasm] + TRX1 disulphide [cytoplasm] => NADP(+) [cytoplasm] + TRX1 [cytoplasm]
   Genes: TRR1 [YDR353W] or (TRR1 [YDR353W] and TRX2 [YGR209C]) or (TRR1 [YDR353W] and TRX1 [YLR043C])

1588. hydrogen peroxide reductase (thioredoxin) (r_0550)
   hydrogen peroxide [cytoplasm] + TRX1 [cytoplasm] => 2 H2O [cytoplasm] + TRX1 disulphide [cytoplasm]
   Genes: (TSA2 [YDR453C] and TRX2 [YGR209C]) or (TRX1 [YLR043C] and TSA2 [YDR453C])

1589. ribonucleoside-triphosphate reductase (ATP) (r_0970)
   ATP [cytoplasm] + TRX1 [cytoplasm] => dATP [cytoplasm] + H2O [cytoplasm] + TRX1 disulphide [cytoplasm]
   Genes: TRX2 [YGR209C]

1590. guanylate kinase (GMP:dATP) (r_0529)
   dATP [cytoplasm] + GMP [cytoplasm] <=> dADP [cytoplasm] + GDP [cytoplasm]
   Genes: GUK1 [YDR454C]

1591. nucleoside diphosphate kinase (r_0796)
   ATP [cytoplasm] + dADP [cytoplasm] => ADP [cytoplasm] + dATP [cytoplasm]
   Genes: YNK1 [YKL067W]

1592. dATP deamination (r_1723)
   dATP [cytoplasm] + H+ [cytoplasm] + H2O [cytoplasm] => ammonium [cytoplasm] + dITP [cytoplasm]

1593. nucleoside diphosphate kinase (r_0802)
   ATP [cytoplasm] + dIDP [cytoplasm] <=> ADP [cytoplasm] + dITP [cytoplasm]
   Genes: YNK1 [YKL067W]

1594. dADP transport (r_1720)
   dADP [cytoplasm] <=> dADP [nucleus]

1595. dADP deamination (r_1725)
   dADP [cytoplasm] + H+ [cytoplasm] + H2O [cytoplasm] => ammonium [cytoplasm] + dIDP [cytoplasm]

1596. deoxyadenylate kinase (r_1729)
   ATP [cytoplasm] + dAMP [cytoplasm] <=> ADP [cytoplasm] + dADP [cytoplasm]

1597. ribonucleoside-triphosphate reductase (CTP) (r_0971)
   CTP [cytoplasm] + TRX1 [cytoplasm] => dCTP [cytoplasm] + H2O [cytoplasm] + TRX1 disulphide [cytoplasm]
   Genes: TRX2 [YGR209C]

1598. ribonucleoside-triphosphate reductase (GTP) (r_0972)
   GTP [cytoplasm] + TRX1 [cytoplasm] => dGTP [cytoplasm] + H2O [cytoplasm] + TRX1 disulphide [cytoplasm]
   Genes: TRX2 [YGR209C]

1599. nucleoside-triphosphatase (dGTP) (r_1975)
   dGTP [cytoplasm] + H2O [cytoplasm] => dGDP [cytoplasm] + H+ [cytoplasm] + phosphate [cytoplasm]

1600. deoxyguanylate kinase (dGMP:ATP) (r_0330)
   ATP [cytoplasm] + dGMP [cytoplasm] <=> ADP [cytoplasm] + dGDP [cytoplasm]
   Genes: GUK1 [YDR454C]

1601. nucleoside diphosphate kinase (r_0798)
   ATP [cytoplasm] + dGDP [cytoplasm] => ADP [cytoplasm] + dGTP [cytoplasm]
   Genes: YNK1 [YKL067W]

1602. dGDP transport (r_1737)
   dGDP [cytoplasm] <=> dGDP [nucleus]

1603. nucleoside-diphosphatase (dGDP) (r_1974)
   dGDP [cytoplasm] + H2O [cytoplasm] => dGMP [cytoplasm] + H+ [cytoplasm] + phosphate [cytoplasm]

1604. 5'-nucleotidase (dGMP) (r_1616)
   dGMP [cytoplasm] + H2O [cytoplasm] => 2'-deoxyguanosine [cytoplasm] + phosphate [cytoplasm]

1605. ureidoglycolate hydrolase (r_1076)
   2 H+ [cytoplasm] + H2O [cytoplasm] + ureidoglycolic acid [cytoplasm] => 2 ammonium [cytoplasm] + carbon dioxide [cytoplasm] + glyoxylate [cytoplasm]
   Genes: DAL3 [YIR032C]

1606. alanine glyoxylate aminotransferase (r_0156)
   glyoxylate [cytoplasm] + L-alanine [cytoplasm] => L-glycine [cytoplasm] + pyruvate [cytoplasm]
   Genes: AGX1 [YFL030W]

1607. glutathione synthetase (r_0485)
   ATP [cytoplasm] + L-gamma-glutamyl-L-cysteine [cytoplasm] + L-glycine [cytoplasm] => ADP [cytoplasm] + glutathione [cytoplasm] + H+ [cytoplasm] + phosphate [cytoplasm]
   Genes: GSH2 [YOL049W]

1608. reduced glutathione via ABC system (r_0964)
   ATP [cytoplasm] + glutathione [cytoplasm] + H2O [cytoplasm] => ADP [cytoplasm] + glutathione [vacuole] + H+ [cytoplasm] + phosphate [cytoplasm]
   Genes: YCF1 [YDR135C]

1609. glutathione transport (r_1168)
   glutathione [cytoplasm] <=> glutathione [vacuole]
   Genes: BPT1 [YLL015W] or YCF1 [YDR135C]

1610. uroporphyrinogen decarboxylase (uroporphyrinogen III) (r_1081)
   4 H+ [cytoplasm] + uroporphyrinogen III [cytoplasm] => 4 carbon dioxide [cytoplasm] + coproporphyrinogen III [cytoplasm]
   Genes: HEM12 [YDR047W]

1611. V-ATPase, Golgi (r_1085)
   ATP [cytoplasm] + H+ [cytoplasm] + H2O [cytoplasm] => ADP [cytoplasm] + 2 H+ [Golgi] + phosphate [cytoplasm]
   Genes: VMA2 [YBR127C] and VMA1 [YDL185W] and VMA3 [YEL027W] and VMA8 [YEL051W] and VMA7 [YGR020C] and VMA16 [YHR026W] and VMA10 [YHR039C-A] and VMA5 [YKL080W] and VMA6 [YLR447C] and STV1 [YMR054W] and VMA4 [YOR332W] and VMA11 [YPL234C] and VMA13 [YPR036W]

1612. H+ diffusion (r_1826)
   H+ [cytoplasm] <=> H+ [Golgi]

1613. V-ATPase, vacuole (r_1086)
   ATP [cytoplasm] + H+ [cytoplasm] + H2O [cytoplasm] => ADP [cytoplasm] + 2 H+ [vacuole] + phosphate [cytoplasm]
   Genes: VMA2 [YBR127C] and VMA1 [YDL185W] and VMA3 [YEL027W] and VMA8 [YEL051W] and VMA7 [YGR020C] and VMA16 [YHR026W] and VMA10 [YHR039C-A] and VMA5 [YKL080W] and VMA6 [YLR447C] and VPH1 [YOR270C] and VMA4 [YOR332W] and VMA11 [YPL234C] and VMA13 [YPR036W]

1614. L-arganine transport (r_1185)
   H+ [vacuole] + L-arginine [cytoplasm] => H+ [cytoplasm] + L-arginine [vacuole]
   Genes: VBA2 [YBR293W]

1615. xylose reductase (r_1093)
   D-xylose [cytoplasm] + H+ [cytoplasm] + NADPH [cytoplasm] => NADP(+) [cytoplasm] + xylitol [cytoplasm]
   Genes: GRE3 [YHR104W]

1616. xylitol dehydrogenase (D-xyulose-forming) (r_1092)
   NAD [cytoplasm] + xylitol [cytoplasm] => D-xylulose [cytoplasm] + H+ [cytoplasm] + NADH [cytoplasm]
   Genes: XYL2 [YLR070C]

1617. xylulokinase (r_1094)
   ATP [cytoplasm] + D-xylulose [cytoplasm] => ADP [cytoplasm] + D-xylulose 5-phosphate [cytoplasm] + H+ [cytoplasm]
   Genes: XKS1 [YGR194C]

1618. ribulose 5-phosphate 3-epimerase (r_0984)
   D-ribulose 5-phosphate [cytoplasm] <=> D-xylulose 5-phosphate [cytoplasm]
   Genes: RPE1 [YJL121C]

1619. thiazole phosphate synthesis (xylulose 5-phosphate) (r_2071)
   D-xylulose 5-phosphate [cytoplasm] + H+ [cytoplasm] + L-cysteine [cytoplasm] + L-glycine [cytoplasm] + O-acetyl-L-homoserine [cytoplasm] => 4-methyl-5-(2-phosphonooxyethyl)thiazole [cytoplasm] + acetate [cytoplasm] + ammonium [cytoplasm] + carbon dioxide [cytoplasm] + gamma-aminobutyrate [cytoplasm] + 3 H2O [cytoplasm] + pyruvate [cytoplasm]

1620. tyrosine transaminase (r_2119)
   3-(4-hydroxyphenyl)pyruvate [cytoplasm] + L-alanine [cytoplasm] <=> L-tyrosine [cytoplasm] + pyruvate [cytoplasm]
   Genes: ARO9 [YHR137W]

1621. tyrosyl-tRNA synthetase (r_1066)
   ATP [cytoplasm] + L-tyrosine [cytoplasm] + tRNA(Tyr), cytoplasmic [cytoplasm] => AMP [cytoplasm] + diphosphate [cytoplasm] + Tyr-tRNA(Tyr) [cytoplasm]
   Genes: TYS1 [YGR185C]

1622. L-tyrosine transport (r_1220)
   L-tyrosine [vacuole] <=> L-tyrosine [cytoplasm]
   Genes: ATG22 [YCL038C]

1623. L-tyrosine transport (r_1221)
   H+ [vacuole] + L-tyrosine [cytoplasm] => H+ [cytoplasm] + L-tyrosine [vacuole]
   Genes: VBA2 [YBR293W] or AVT1 [YJR001W]

1624. CTP transport (r_1130)
   CMP [mitochondrion] + CTP [cytoplasm] + H+ [cytoplasm] => CMP [cytoplasm] + CTP [mitochondrion] + H+ [mitochondrion]
   Genes: RIM2 [YBR192W]

1625. CMP nucleosidase (r_1690)
   CMP [cytoplasm] + H2O [cytoplasm] => cytosine [cytoplasm] + ribose-5-phosphate [cytoplasm]

1626. ribose-5-phosphate isomerase (r_0982)
   D-ribulose 5-phosphate [cytoplasm] <=> ribose-5-phosphate [cytoplasm]
   Genes: RKI1 [YOR095C]

1627. thiazole phosphate synthesis (ribose 5-phosphate) (r_2070)
   H+ [cytoplasm] + L-cysteine [cytoplasm] + L-glycine [cytoplasm] + O-acetyl-L-homoserine [cytoplasm] + ribose-5-phosphate [cytoplasm] => 4-methyl-5-(2-phosphonooxyethyl)thiazole [cytoplasm] + acetate [cytoplasm] + ammonium [cytoplasm] + carbon dioxide [cytoplasm] + gamma-aminobutyrate [cytoplasm] + 3 H2O [cytoplasm] + pyruvate [cytoplasm]

1628. cytidylate kinase (CMP) (r_1703)
   ATP [cytoplasm] + CMP [cytoplasm] => ADP [cytoplasm] + CDP [cytoplasm]

1629. nucleoside diphosphatase (r_0792)
   CDP [cytoplasm] + H2O [cytoplasm] => CMP [cytoplasm] + H+ [cytoplasm] + phosphate [cytoplasm]
   Genes: YND1 [YER005W]

1630. CTP/CMP antiport (r_1131)
   CMP [mitochondrion] + CTP [cytoplasm] + 2 H+ [cytoplasm] => CMP [cytoplasm] + CTP [mitochondrion] + 2 H+ [mitochondrion]
   Genes: RIM2 [YBR192W]

1631. CTP transport, mitochondrion-mitochondrial membrane (r_3960)
   CTP [mitochondrion] <=> CTP [mitochondrial membrane]

1632. glycine transport (r_1173)
   H+ [extracellular] + L-glycine [extracellular] <=> H+ [cytoplasm] + L-glycine [cytoplasm]
   Genes: GAP1 [YKR039W] or DIP5 [YPL265W] or PUT4 [YOR348C] or TAT2 [YOL020W] or AGP1 [YCL025C]

1633. GTP/GDP translocase (r_1175)
   GDP [mitochondrion] + GTP [cytoplasm] + H+ [cytoplasm] => GDP [cytoplasm] + GTP [mitochondrion] + H+ [mitochondrion]
   Genes: GGC1 [YDL198C]

1634. guanine transport (r_1176)
   guanine [extracellular] + H+ [extracellular] <=> guanine [cytoplasm] + H+ [cytoplasm]
   Genes: FCY2 [YER056C] or FCY21 [YER060W] or FCY22 [YER060W-A] or TPN1 [YGL186C]

1635. guanine phosphoribosyltransferase (r_0527)
   guanine [cytoplasm] + PRPP [cytoplasm] => diphosphate [cytoplasm] + GMP [cytoplasm]
   Genes: HPT1 [YDR399W]

1636. guanylate kinase (r_0528)
   ATP [cytoplasm] + GMP [cytoplasm] => ADP [cytoplasm] + GDP [cytoplasm]
   Genes: GUK1 [YDR454C]

1637. 5'-nucleotidase (GMP) (r_1619)
   GMP [cytoplasm] + H2O [cytoplasm] => guanosine [cytoplasm] + phosphate [cytoplasm]

1638. gnnuc (r_0515)
   guanosine [cytoplasm] + H2O [cytoplasm] => D-ribose [cytoplasm] + guanine [cytoplasm]
   Genes: URH1 [YDR400W]

1639. ribokinase (r_0969)
   ATP [cytoplasm] + D-ribose [cytoplasm] => ADP [cytoplasm] + H+ [cytoplasm] + ribose-5-phosphate [cytoplasm]
   Genes: RBK1 [YCR036W]

1640. L-alanine transport (r_1183)
   H+ [extracellular] + L-alanine [extracellular] <=> H+ [cytoplasm] + L-alanine [cytoplasm]
   Genes: GAP1 [YKR039W] or PUT4 [YOR348C] or BAP2 [YBR068C] or TAT2 [YOL020W] or DIP5 [YPL265W] or BAP3 [YDR046C] or AGP1 [YCL025C]

1641. L-arganine transport (r_1184)
   H+ [extracellular] + L-arginine [extracellular] <=> H+ [cytoplasm] + L-arginine [cytoplasm]
   Genes: GAP1 [YKR039W] or CAN1 [YEL063C] or ALP1 [YNL270C]

1642. L-asparagine transport (r_1186)
   H+ [extracellular] + L-asparagine [extracellular] <=> H+ [cytoplasm] + L-asparagine [cytoplasm]
   Genes: GAP1 [YKR039W] or GNP1 [YDR508C] or DIP5 [YPL265W] or AGP1 [YCL025C]

1643. L-aspartate transport (r_1190)
   H+ [extracellular] + L-aspartate [extracellular] <=> H+ [cytoplasm] + L-aspartate [cytoplasm]
   Genes: GAP1 [YKR039W] or AGP3 [YFL055W] or DIP5 [YPL265W]

1644. L-cystine transport (r_1192)
   H+ [extracellular] + L-cysteine [extracellular] <=> H+ [cytoplasm] + L-cysteine [cytoplasm]
   Genes: GAP1 [YKR039W] or BAP2 [YBR068C] or TAT2 [YOL020W] or TAT1 [YBR069C] or BAP3 [YDR046C] or GNP1 [YDR508C] or AGP1 [YCL025C]

1645. L-glutamate transport (r_1196)
   H+ [extracellular] + L-glutamate [extracellular] <=> H+ [cytoplasm] + L-glutamate [cytoplasm]
   Genes: GAP1 [YKR039W] or AGP3 [YFL055W] or DIP5 [YPL265W] or AGP1 [YCL025C]

1646. L-glutamine transport (r_1199)
   H+ [extracellular] + L-glutamine [extracellular] <=> H+ [cytoplasm] + L-glutamine [cytoplasm]
   Genes: GAP1 [YKR039W] or GNP1 [YDR508C] or DIP5 [YPL265W] or AGP1 [YCL025C]

1647. L-histidine transport (r_1201)
   H+ [extracellular] + L-histidine [extracellular] <=> H+ [cytoplasm] + L-histidine [cytoplasm]
   Genes: GAP1 [YKR039W] or HIP1 [YGR191W] or TAT1 [YBR069C]

1648. L-isoleucine transport (r_1205)
   H+ [extracellular] + L-isoleucine [extracellular] <=> H+ [cytoplasm] + L-isoleucine [cytoplasm]
   Genes: BAP3 [YDR046C] or GAP1 [YKR039W] or BAP2 [YBR068C] or AGP1 [YCL025C] or TAT1 [YBR069C]

1649. L-leucine transport (r_1211)
   H+ [extracellular] + L-leucine [extracellular] <=> H+ [cytoplasm] + L-leucine [cytoplasm]
   Genes: GAP1 [YKR039W] or BAP2 [YBR068C] or TAT1 [YBR069C] or BAP3 [YDR046C] or GNP1 [YDR508C] or AGP1 [YCL025C]

1650. L-lysine transport (r_1213)
   H+ [extracellular] + L-lysine [extracellular] <=> H+ [cytoplasm] + L-lysine [cytoplasm]
   Genes: LYP1 [YNL268W] or GAP1 [YKR039W]

1651. L-methionine transport (r_1214)
   H+ [extracellular] + L-methionine [extracellular] <=> H+ [cytoplasm] + L-methionine [cytoplasm]
   Genes: GAP1 [YKR039W] or GNP1 [YDR508C] or MUP3 [YHL036W] or BAP2 [YBR068C] or BAP3 [YDR046C] or MUP1 [YGR055W] or AGP1 [YCL025C]

1652. L-serine transport (r_1217)
   H+ [extracellular] + L-serine [extracellular] <=> H+ [cytoplasm] + L-serine [cytoplasm]
   Genes: GAP1 [YKR039W] or AGP3 [YFL055W] or GNP1 [YDR508C] or DIP5 [YPL265W] or AGP1 [YCL025C]

1653. L-threonine transport (r_1218)
   H+ [extracellular] + L-threonine [extracellular] <=> H+ [cytoplasm] + L-threonine [cytoplasm]
   Genes: BAP3 [YDR046C] or GAP1 [YKR039W] or GNP1 [YDR508C] or AGP1 [YCL025C] or TAT1 [YBR069C]

1654. L-tryptophan transport (r_1219)
   H+ [extracellular] + L-tryptophan [extracellular] <=> H+ [cytoplasm] + L-tryptophan [cytoplasm]
   Genes: GAP1 [YKR039W] or BAP2 [YBR068C] or TAT2 [YOL020W] or BAP3 [YDR046C] or TAT1 [YBR069C]

1655. L-tyrosine transport (r_1223)
   H+ [extracellular] + L-tyrosine [extracellular] <=> H+ [cytoplasm] + L-tyrosine [cytoplasm]
   Genes: GAP1 [YKR039W] or BAP2 [YBR068C] or TAT2 [YOL020W] or TAT1 [YBR069C] or BAP3 [YDR046C] or AGP1 [YCL025C]

1656. L-valine transport (r_1224)
   H+ [extracellular] + L-valine [extracellular] <=> H+ [cytoplasm] + L-valine [cytoplasm]
   Genes: BAP3 [YDR046C] or GAP1 [YKR039W] or BAP2 [YBR068C] or AGP1 [YCL025C] or TAT1 [YBR069C]

1657. ornithine transport (r_1237)
   H+ [cytoplasm] + ornithine [mitochondrion] => H+ [mitochondrion] + ornithine [cytoplasm]
   Genes: ORT1 [YOR130C]

1658. ornithine carbamoyltransferase (r_0816)
   carbamoyl phosphate [cytoplasm] + ornithine [cytoplasm] => H+ [cytoplasm] + L-citrulline [cytoplasm] + phosphate [cytoplasm]
   Genes: ARG3 [YJL088W]

1659. orntithine transport (r_1238)
   H+ [extracellular] + ornithine [extracellular] <=> H+ [cytoplasm] + ornithine [cytoplasm]
   Genes: GAP1 [YKR039W] or CAN1 [YEL063C]

1660. oxaloacetate transport (r_1239)
   H+ [cytoplasm] + oxaloacetate [cytoplasm] => H+ [mitochondrion] + oxaloacetate [mitochondrion]
   Genes: OAC1 [YKL120W]

1661. 2-methylcitrate synthase (r_0028)
   H2O [mitochondrion] + oxaloacetate [mitochondrion] + propionyl-CoA [mitochondrion] => 2-methylcitrate [mitochondrion] + coenzyme A [mitochondrion] + H+ [mitochondrion]
   Genes: CIT3 [YPR001W]

1662. aconitase (r_0117)
   2-methylcitrate [mitochondrion] <=> (2S,3R)-3-hydroxybutane-1,2,3-tricarboxylic acid [mitochondrion]
   Genes: PDH1 [YPR002W]

1663. methylisocitrate lyase (r_0734)
   (2S,3R)-3-hydroxybutane-1,2,3-tricarboxylic acid [mitochondrion] => pyruvate [mitochondrion] + succinate [mitochondrion]
   Genes: ICL2 [YPR006C]

1664. succinate dehydrogenase (ubiquinone-6) (r_1021)
   succinate [mitochondrion] + ubiquinone-6 [mitochondrion] <=> fumarate [mitochondrion] + ubiquinol-6 [mitochondrion]
   Genes: (SDH3 [YKL141W] and SDH4 [YDR178W] and SDH2 [YLL041C] and SDH1 [YKL148C]) or (SDH3 [YKL141W] and SDH4 [YDR178W] and SDH9 [YJL045W] and SDH2 [YLL041C])

1665. succinate-fumarate transport (r_1265)
   fumarate [mitochondrion] + succinate [cytoplasm] => fumarate [cytoplasm] + succinate [mitochondrion]
   Genes: SFC1 [YJR095W]

1666. Fumarate dependent DHORD (r_0453)
   (S)-dihydroorotate [cytoplasm] + fumarate [cytoplasm] => orotate [cytoplasm] + succinate [cytoplasm]
   Genes: URA1 [YKL216W]

1667. succinate transport (r_1264)
   phosphate [mitochondrion] + succinate [cytoplasm] => phosphate [cytoplasm] + succinate [mitochondrion]
   Genes: DIC1 [YLR348C]

1668. succinate transport (r_2057)
   succinate [extracellular] <=> succinate [cytoplasm]

1669. formate transport (r_1796)
   fumarate [extracellular] <=> fumarate [cytoplasm]

1670. pantothenate transport (r_1241)
   (R)-pantothenate [extracellular] + H+ [extracellular] <=> (R)-pantothenate [cytoplasm] + H+ [cytoplasm]
   Genes: FEN2 [YCR028C]

1671. potassium transport (r_1249)
   H+ [extracellular] + potassium [extracellular] <=> H+ [cytoplasm] + potassium [cytoplasm]
   Genes: TRK1 [YJL129C]

1672. putrescine transport (r_1251)
   H+ [cytoplasm] + putrescine [extracellular] <=> H+ [extracellular] + putrescine [cytoplasm]
   Genes: TPO4 [YOR273C] or TPO1 [YLL028W]

1673. 5-aminolevulinate transport (r_1102)
   5-aminolevulinate [extracellular] + H+ [extracellular] => 5-aminolevulinate [cytoplasm] + H+ [cytoplasm]
   Genes: UGA4 [YDL210W]

1674. porphobilinogen synthase (r_0935)
   2 5-aminolevulinate [cytoplasm] => H+ [cytoplasm] + 2 H2O [cytoplasm] + porphobilinogen [cytoplasm]
   Genes: HEM2 [YGL040C]

1675. putrescine transport (r_1252)
   H+ [vacuole] + putrescine [cytoplasm] <=> H+ [cytoplasm] + putrescine [vacuole]
   Genes: TPO4 [YOR273C] or TPO1 [YLL028W]

1676. pyridoxine symport (r_1253)
   H+ [extracellular] + pyridoxine [extracellular] <=> H+ [cytoplasm] + pyridoxine [cytoplasm]
   Genes: TPN1 [YGL186C]

1677. sodium proton antiporter (r_1258)
   H+ [extracellular] + sodium [cytoplasm] <=> H+ [cytoplasm] + sodium [extracellular]
   Genes: NHA1 [YLR138W]

1678. spermidine transport (r_1260)
   H+ [cytoplasm] + spermidine [extracellular] <=> H+ [extracellular] + spermidine [cytoplasm]
   Genes: TPO4 [YOR273C] or AGP2 [YBR132C] or GAP1 [YKR039W] or DUR3 [YHL016C] or SAM3 [YPL274W] or TPO1 [YLL028W]

1679. adenine transport (r_1108)
   adenine [extracellular] + H+ [extracellular] => adenine [cytoplasm] + H+ [cytoplasm]
   Genes: FCY2 [YER056C] or FCY21 [YER060W] or FCY22 [YER060W-A] or TPN1 [YGL186C]

1680. spermidine transport (r_1261)
   H+ [vacuole] + spermidine [cytoplasm] <=> H+ [cytoplasm] + spermidine [vacuole]
   Genes: TPO4 [YOR273C] or TPO1 [YLL028W]

1681. spermine transport (r_1262)
   H+ [cytoplasm] + spermine [extracellular] <=> H+ [extracellular] + spermine [cytoplasm]
   Genes: TPO3 [YPR156C] or TPO2 [YGR138C] or TPO4 [YOR273C] or TPO1 [YLL028W]

1682. adenosine transport (r_1109)
   adenosine [extracellular] + H+ [extracellular] => adenosine [cytoplasm] + H+ [cytoplasm]
   Genes: FUN26 [YAL022C]

1683. adenosine hydrolase (r_0141)
   adenosine [cytoplasm] + H2O [cytoplasm] => adenine [cytoplasm] + D-ribose [cytoplasm]
   Genes: URH1 [YDR400W]

1684. adenosine kinase (r_0142)
   adenosine [cytoplasm] + ATP [cytoplasm] => ADP [cytoplasm] + AMP [cytoplasm] + H+ [cytoplasm]
   Genes: ADO1 [YJR105W]

1685. spermine transport (r_1263)
   H+ [vacuole] + spermine [cytoplasm] <=> H+ [cytoplasm] + spermine [vacuole]
   Genes: TPO3 [YPR156C] or TPO2 [YGR138C] or TPO4 [YOR273C] or TPO1 [YLL028W]

1686. urea transport (r_1273)
   2 H+ [extracellular] + urea [extracellular] <=> 2 H+ [cytoplasm] + urea [cytoplasm]
   Genes: DUR3 [YHL016C]

1687. UTP transport (r_1275)
   FMN [mitochondrion] + H+ [cytoplasm] + UMP [mitochondrion] + UTP [cytoplasm] => FMN [cytoplasm] + H+ [mitochondrion] + UMP [cytoplasm] + UTP [mitochondrion]
   Genes: RIM2 [YBR192W]

1688. UMP transport (r_2089)
   UMP [cytoplasm] <=> UMP [nucleus]

1689. UMP kinase (r_1073)
   ATP [nucleus] + UMP [nucleus] => ADP [nucleus] + UDP [nucleus]
   Genes: URA6 [YKL024C]

1690. UTP/UMP antiport (r_1276)
   2 H+ [cytoplasm] + UMP [mitochondrion] + UTP [cytoplasm] => 2 H+ [mitochondrion] + UMP [cytoplasm] + UTP [mitochondrion]
   Genes: RIM2 [YBR192W]

1691. arginine transport (r_1657)
   H+ [cytoplasm] + L-arginine [cytoplasm] => H+ [mitochondrion] + L-arginine [mitochondrion]

1692. arginyl-tRNA synthetase (r_0210)
   ATP [mitochondrion] + L-arginine [mitochondrion] + tRNA(Arg), mitchondrial [mitochondrion] => AMP [mitochondrion] + Arg-tRNA(Arg) [mitochondrion] + diphosphate [mitochondrion]
   Genes: MSR1 [YHR091C]

1693. ATP deamination (r_1722)
   ATP [cytoplasm] + H+ [cytoplasm] + H2O [cytoplasm] => ammonium [cytoplasm] + ITP [cytoplasm]

1694. nucleoside triphosphatase (r_0807)
   H2O [cytoplasm] + ITP [cytoplasm] => H+ [cytoplasm] + IDP [cytoplasm] + phosphate [cytoplasm]
   Genes: YND1 [YER005W]

1695. ADP deamination (r_1724)
   ADP [cytoplasm] + H+ [cytoplasm] + H2O [cytoplasm] => ammonium [cytoplasm] + IDP [cytoplasm]

1696. nucleoside diphosphatase (r_0793)
   H2O [cytoplasm] + IDP [cytoplasm] => H+ [cytoplasm] + IMP [cytoplasm] + phosphate [cytoplasm]
   Genes: YND1 [YER005W]

1697. H+ diffusion (r_1824)
   H+ [extracellular] <=> H+ [cytoplasm]

1698. H+ diffusion (r_1825)
   H+ [cytoplasm] <=> H+ [endoplasmic reticulum]

1699. ceramide-1 hydroxylase (24C) (r_0260)
   ceramide-1 (C24) [endoplasmic reticulum] + H+ [endoplasmic reticulum] + NADPH [endoplasmic reticulum] + oxygen [endoplasmic reticulum] => ceramide-2' (C24) [endoplasmic reticulum] + H2O [endoplasmic reticulum] + NADP(+) [endoplasmic reticulum]
   Genes: SCS7 [YMR272C]

1700. ceramide-2' (sphinganine:n-C24:0OH) transport (r_1121)
   ceramide-2' (C24) [endoplasmic reticulum] <=> ceramide-2' (C24) [Golgi]

1701. IPC synthase (PI (1-16:0, 2-16:1) ceramide-2' (C24)) (r_3444)
   ceramide-2' (C24) [Golgi] + 1-phosphatidyl-1D-myo-inositol (1-16:0, 2-16:1) [Golgi membrane] => inositol-P-ceramide B' (C24) [Golgi] + diglyceride (1-16:0, 2-16:1) [Golgi membrane]
   Genes: KEI1 [YDR367W] and AUR1 [YKL004W]

1702. MIPC synthase (r_0749)
   GDP-alpha-D-mannose [Golgi] + inositol-P-ceramide B' (C24) [Golgi] => GDP [Golgi] + mannosylinositol phosphorylceramide B' (C24) [Golgi]
   Genes: (CSH1 [YBR161W] and CSG2 [YBR036C]) or (SUR1 [YPL057C] and CSG2 [YBR036C])

1703. isa MIPC (r_1509)
   mannosylinositol phosphorylceramide B' (C24) [Golgi] => 0.964286 mannosylinositol phosphorylceramide [Golgi]

1704. MIPC transport (r_1939)
   mannosylinositol phosphorylceramide B' (C24) [Golgi] <=> mannosylinositol phosphorylceramide B' (C24) [endoplasmic reticulum]

1705. IPS phospholipase C (r_0598)
   H2O [endoplasmic reticulum] + mannosylinositol phosphorylceramide B' (C24) [endoplasmic reticulum] => ceramide-2' (C24) [endoplasmic reticulum] + mannose-1D-myo-inositol 1-phosphate [endoplasmic reticulum]
   Genes: ISC1 [YER019W]

1706. isa MIPC (r_1519)
   mannosylinositol phosphorylceramide B' (C24) [endoplasmic reticulum] => 0.964286 mannosylinositol phosphorylceramide [endoplasmic reticulum]

1707. inositolphosphotransferase (PI (1-16:0, 2-16:1) MIPC-B' (C24)) (r_3364)
   mannosylinositol phosphorylceramide B' (C24) [Golgi] + 1-phosphatidyl-1D-myo-inositol (1-16:0, 2-16:1) [Golgi membrane] => inositol phosphomannosylinositol phosphoceramide B' (C24) [Golgi] + diglyceride (1-16:0, 2-16:1) [Golgi membrane]
   Genes: IPT1 [YDR072C]

1708. isa M(IP)2C (r_1481)
   inositol phosphomannosylinositol phosphoceramide B' (C24) [Golgi] => 0.967742 inositol phosphomannosylinositol phosphoceramide [Golgi]